Biosynthesis of cofactors - Scophthalmus maximus (turbot)
KEGG pathway smau01240
Organism: Scophthalmus maximus (turbot) (Eukaryotes > Animals > Fishes > other Teleostei)
Projected from a reference pathway through KEGG orthologs, so not all of it need apply to this organism.
Class: Pathway map

## Heme biosynthesis, animals and fungi, glycine => heme (module M00868, complete in this genome)
1. Glycine => 5-Aminolevulinate. Succinyl-CoA + Glycine <=> 5-Aminolevulinate + CoA + CO2 (R00830, EC 2.3.1.37). Catalysed by 5-aminolevulinate synthase: alas1 (118309647), 118316584, alas2 (118316961).
2. 5-Aminolevulinate => Porphobilinogen. 2 5-Aminolevulinate <=> Porphobilinogen + 2 H2O (R00036, EC 4.2.1.24). Catalysed by porphobilinogen synthase: alad (118285589).
3. Porphobilinogen => Hydroxymethylbilane. 4 Porphobilinogen + H2O <=> Hydroxymethylbilane + 4 Ammonia (R00084, EC 2.5.1.61). Catalysed by hydroxymethylbilane synthase: 118299546.
4. Hydroxymethylbilane => Uroporphyrinogen III. Hydroxymethylbilane <=> Uroporphyrinogen III + H2O (R03165, EC 4.2.1.75). Catalysed by uroporphyrinogen-III synthase: uros (118287714).
5. Uroporphyrinogen III => Coproporphyrinogen III. Uroporphyrinogen III <=> Coproporphyrinogen III + 4 CO2 (R03197, EC 4.1.1.37). Catalysed by uroporphyrinogen decarboxylase: urod (118310755).
6. Coproporphyrinogen III => Protoporphyrinogen IX. Coproporphyrinogen III + Oxygen <=> Protoporphyrinogen IX + 2 CO2 + 2 H2O (R03220, EC 1.3.3.3). Catalysed by coproporphyrinogen III oxidase: cpox (118317712).
7. Protoporphyrinogen IX => Protoporphyrin. Protoporphyrinogen IX + 3 Oxygen <=> Protoporphyrin + 3 Hydrogen peroxide (R03222, EC 1.3.3.4). Catalysed by protoporphyrinogen/coproporphyrinogen III oxidase: ppox (118302470).
8. Protoporphyrin => Heme. Protoporphyrin + Fe2+ <=> Heme + 2 H+ (R00310, EC 4.98.1.1). Catalysed by protoporphyrin/coproporphyrin ferrochelatase: fech (118284523).

## NAD biosynthesis, tryptophan => quinolinate => NAD (module M00912, complete in this genome)
1. L-Tryptophan => L-Formylkynurenine. L-Tryptophan + Oxygen <=> L-Formylkynurenine (R00678, EC 1.13.11.11, 1.13.11.52). Catalysed by tryptophan 2,3-dioxygenase: tdo2a (118319907); indoleamine 2,3-dioxygenase: 118284113, ido1 (118314580).
2. L-Formylkynurenine => L-Kynurenine. L-Formylkynurenine + H2O <=> Formate + L-Kynurenine (R01959, EC 3.5.1.9). Catalysed by arylformamidase: afmid (118313149).
3. L-Kynurenine => 3-Hydroxy-L-kynurenine. L-Kynurenine + Oxygen + NADPH + H+ <=> 3-Hydroxy-L-kynurenine + NADP+ + H2O (R01960, EC 1.14.13.9). Catalysed by kynurenine 3-monooxygenase: 118284117.
4. 3-Hydroxy-L-kynurenine => 3-Hydroxyanthranilate. 3-Hydroxy-L-kynurenine + H2O <=> 3-Hydroxyanthranilate + L-Alanine (R02668, EC 3.7.1.3). Catalysed by kynureninase: kynu (118288077).
5. 3-Hydroxyanthranilate => 2-Amino-3-carboxymuconate semialdehyde. 3-Hydroxyanthranilate + Oxygen <=> 2-Amino-3-carboxymuconate semialdehyde (R02665, EC 1.13.11.6). Catalysed by 3-hydroxyanthranilate 3,4-dioxygenase: haao (118283675).
6. 2-Amino-3-carboxymuconate semialdehyde => Quinolinate. Quinolinate + H2O <=> 2-Amino-3-carboxymuconate semialdehyde (R04293). Non-enzymatic.
7. Quinolinate => Nicotinate D-ribonucleotide. Nicotinate D-ribonucleotide + Diphosphate + CO2 <=> Quinolinate + 5-Phospho-alpha-D-ribose 1-diphosphate (R03348, EC 2.4.2.19). Catalysed by nicotinate-nucleotide pyrophosphorylase (carboxylating): 118313268.
8. Nicotinate D-ribonucleotide => Deamino-NAD+. ATP + Nicotinate D-ribonucleotide <=> Diphosphate + Deamino-NAD+ (R03005, EC 2.7.7.1, 2.7.7.18). Catalysed by nicotinamide mononucleotide adenylyltransferase: nmnat2 (118310328), 118310439, nmnat1 (118316352).
9. Deamino-NAD+ => NAD+. ATP + Deamino-NAD+ + L-Glutamine + H2O <=> AMP + Diphosphate + NAD+ + L-Glutamate (R00257, EC 6.3.5.1). Catalysed by NAD+ synthase (glutamine-hydrolysing): nadsyn1 (118302190).

## Ubiquinone biosynthesis, eukaryotes, 4-hydroxybenzoate + polyprenyl-PP => ubiquinone (module M00128, complete in this genome)
1. 4-Hydroxybenzoate + all-trans-Polyprenyl diphosphate => 4-Hydroxy-3-polyprenylbenzoate. all-trans-Polyprenyl diphosphate + 4-Hydroxybenzoate <=> 4-Hydroxy-3-polyprenylbenzoate + Diphosphate (R05000, EC 2.5.1.39). Catalysed by 4-hydroxybenzoate polyprenyltransferase: coq2 (118314349).
2. 4-Hydroxy-3-polyprenylbenzoate => 3,4-Dihydroxy-5-polyprenylbenzoate. 4-Hydroxy-3-polyprenylbenzoate + 2 Reduced [2Fe-2S] ferredoxin + Oxygen + 2 H+ <=> 3,4-Dihydroxy-5-polyprenylbenzoate + 2 Oxidized [2Fe-2S] ferredoxin + H2O (R08770, EC 1.14.15.45). Catalysed by 4-hydroxy-3-polyprenylbenzoate 5-hydroxylase / 2-methoxy-6-polyprenylphenol 4-hydroxylase: coq6 (118285872).
3. 3,4-Dihydroxy-5-polyprenylbenzoate => 3-Methoxy-4-hydroxy-5-polyprenylbenzoate. 3,4-Dihydroxy-5-polyprenylbenzoate + S-Adenosyl-L-methionine <=> 3-Methoxy-4-hydroxy-5-polyprenylbenzoate + S-Adenosyl-L-homocysteine (R08771, EC 2.1.1.114). Catalysed by polyprenyldihydroxybenzoate methyltransferase / 3-demethylubiquinol 3-O-methyltransferase: coq3 (118300392).
4. 3-Methoxy-4-hydroxy-5-polyprenylbenzoate => 2-Polyprenyl-6-methoxyphenol. 3-Methoxy-4-hydroxy-5-polyprenylbenzoate <=> 2-Polyprenyl-6-methoxyphenol + CO2 (R08772, EC 4.1.1.130). Catalysed by 4-hydroxy-3-methoxy-5-polyprenylbenzoate decarboxylase: coq4 (118285231).
5. 2-Polyprenyl-6-methoxyphenol => 2-Methoxy-6-all-trans-polyprenyl-1,4-benzoquinol. 2-Polyprenyl-6-methoxyphenol + 2 Reduced [2Fe-2S] ferredoxin + Oxygen + 2 H+ <=> 2-Methoxy-6-all-trans-polyprenyl-1,4-benzoquinol + 2 Oxidized [2Fe-2S] ferredoxin + H2O (R13426, EC 1.14.15.46). Catalysed by 4-hydroxy-3-polyprenylbenzoate 5-hydroxylase / 2-methoxy-6-polyprenylphenol 4-hydroxylase: coq6.
6. 2-Methoxy-6-all-trans-polyprenyl-1,4-benzoquinol => 5-Methoxy-2-methyl-3-(all-trans-polyprenyl)benzene-1,4-diol. S-Adenosyl-L-methionine + 2-Methoxy-6-all-trans-polyprenyl-1,4-benzoquinol <=> S-Adenosyl-L-homocysteine + 5-Methoxy-2-methyl-3-(all-trans-polyprenyl)benzene-1,4-diol (R09737, EC 2.1.1.201). Catalysed by 2-methoxy-6-polyprenyl-1,4-benzoquinol methylase: coq5 (118314512).
7. 5-Methoxy-2-methyl-3-(all-trans-polyprenyl)benzene-1,4-diol => 2-Polyprenyl-3-methyl-6-methoxy-1,4-benzoquinone. Reaction R13456. No gene is listed for this step.
8. 2-Polyprenyl-3-methyl-6-methoxy-1,4-benzoquinone => 2-Polyprenyl-3-methyl-5-hydroxy-6-methoxy-1,4-benzoquinone. 2-Polyprenyl-3-methyl-6-methoxy-1,4-benzoquinone + NADH + Oxygen <=> 2-Polyprenyl-3-methyl-5-hydroxy-6-methoxy-1,4-benzoquinone + NAD+ + H2O (R13408, EC 1.14.13.253). Catalysed by 3-demethoxyubiquinone 3-hydroxylase (NADH): coq7 (118313019).
9. 2-Polyprenyl-3-methyl-5-hydroxy-6-methoxy-1,4-benzoquinone => Ubiquinone. 2-Polyprenyl-3-methyl-5-hydroxy-6-methoxy-1,4-benzoquinone + S-Adenosyl-L-methionine <=> Ubiquinone + S-Adenosyl-L-homocysteine (R08781, EC 2.1.1.64). Catalysed by polyprenyldihydroxybenzoate methyltransferase / 3-demethylubiquinol 3-O-methyltransferase: coq3.

## Adenine ribonucleotide biosynthesis, IMP => ADP,ATP (module M00049, complete in this genome)
1. IMP => N6-(1,2-Dicarboxyethyl)-AMP. GTP + IMP + L-Aspartate <=> GDP + Orthophosphate + N6-(1,2-Dicarboxyethyl)-AMP (R01135, EC 6.3.4.4). Catalysed by adenylosuccinate synthase: adss2 (118283868), adss2l (118301150), adss1 (124851019).
2. N6-(1,2-Dicarboxyethyl)-AMP => AMP. N6-(1,2-Dicarboxyethyl)-AMP <=> Fumarate + AMP (R01083, EC 4.3.2.2). Catalysed by adenylosuccinate lyase: adsl (118288934).
3. AMP => ADP. ATP + AMP <=> 2 ADP (R00127, EC 2.7.4.3). Catalysed by adenylate kinase: ak1 (118284809), ak7b (118286204), ak7a (118290365), ak2 (118292415), ak5 (118310245), ak8 (118314450), ak4 (118318641); adenylate kinase: ak6 (118314149); adenylate/nucleoside-diphosphate kinase: ak9 (118289744). Alternatively: Nucleoside triphosphate + AMP <=> NDP + ADP (R00333, EC 2.7.4.10). Catalysed by nucleoside-triphosphate--adenylate kinase: ak3 (118285504).
4. ADP => ATP. ATP + NDP <=> ADP + Nucleoside triphosphate (R00331, EC 2.7.4.6). Catalysed by nucleoside-diphosphate kinase: 118287402, nme3 (118288464), nme4 (118288680), 118289189, nme6 (118289931), nme7 (118317922); adenylate/nucleoside-diphosphate kinase: ak9.

## Pyrimidine ribonucleotide biosynthesis, UMP => UDP/UTP,CDP/CTP (module M00052, complete in this genome)
1. UMP <=> UDP. ATP + UMP <=> ADP + UDP (R00158, EC 2.7.4.14). Catalysed by UMP-CMP kinase: cmpk1 (118310270).
2. UDP <=> UTP. ATP + UDP <=> ADP + UTP (R00156, EC 2.7.4.6). Catalysed by nucleoside-diphosphate kinase: 118287402, nme3, nme4, 118289189, nme6, nme7; adenylate/nucleoside-diphosphate kinase: ak9.
3. UTP => CTP. ATP + UTP + Ammonia <=> ADP + Orthophosphate + CTP (R00571, EC 6.3.4.2). Catalysed by CTP synthase: ctps1a (118311586), 118318238. Alternatively: ATP + UTP + L-Glutamine + H2O <=> ADP + Orthophosphate + CTP + L-Glutamate (R00573, EC 6.3.4.2). Catalysed by CTP synthase: ctps1a, 118318238.
4. CTP <=> CDP. ATP + CDP <=> ADP + CTP (R00570, EC 2.7.4.6). Catalysed by nucleoside-diphosphate kinase: 118287402, nme3, nme4, 118289189, nme6, nme7; adenylate/nucleoside-diphosphate kinase: ak9.

## C1-unit interconversion, eukaryotes (module M00141, complete in this genome)
1. Tetrahydrofolate => 5,10-Methylenetetrahydrofolate. 5,10-Methylenetetrahydrofolate + Glycine + H2O <=> Tetrahydrofolate + L-Serine (R00945, EC 2.1.2.1). Catalysed by glycine hydroxymethyltransferase: shmt1 (118288511), shmt2 (118309405).
2. 5,10-Methylenetetrahydrofolate <=> 5,10-Methenyltetrahydrofolate. 5,10-Methylenetetrahydrofolate + NADP+ <=> 5,10-Methenyltetrahydrofolate + NADPH (R01220, EC 1.5.1.5). Catalysed by methylenetetrahydrofolate dehydrogenase (NADP+) / methenyltetrahydrofolate cyclohydrolase / formyltetrahydrofolate synthetase: mthfd1b (118286426). Alternatively: 5,10-Methylenetetrahydrofolate + NAD+ <=> 5,10-Methenyltetrahydrofolate + NADH (R01218, EC 1.5.1.15). Catalysed by methylenetetrahydrofolate dehydrogenase(NAD+) / 5,10-methenyltetrahydrofolate cyclohydrolase: mthfd2 (118314036), mthfd2l (118314639).
3. 5,10-Methenyltetrahydrofolate <=> 10-Formyltetrahydrofolate. 5,10-Methenyltetrahydrofolate + H2O <=> 10-Formyltetrahydrofolate + H+ (R01655, EC 3.5.4.9). Catalysed by methylenetetrahydrofolate dehydrogenase (NADP+) / methenyltetrahydrofolate cyclohydrolase / formyltetrahydrofolate synthetase: mthfd1b; methylenetetrahydrofolate dehydrogenase(NAD+) / 5,10-methenyltetrahydrofolate cyclohydrolase: mthfd2, mthfd2l.
4. 10-Formyltetrahydrofolate => Tetrahydrofolate. Tetrahydrofolate + Formate + ATP <=> ADP + Orthophosphate + 10-Formyltetrahydrofolate (R00943, EC 6.3.4.3). Catalysed by methylenetetrahydrofolate dehydrogenase (NADP+) / methenyltetrahydrofolate cyclohydrolase / formyltetrahydrofolate synthetase: mthfd1b; monofunctional C1-tetrahydrofolate synthase, mitochondrial: mthfd1l (118290110).

## Coenzyme A biosynthesis, pantothenate => CoA (module M00120, complete in this genome)
1. Pantothenate => D-4'-Phosphopantothenate. ATP + Pantothenate <=> ADP + D-4'-Phosphopantothenate (R03018, EC 2.7.1.33). Catalysed by type II pantothenate kinase: 118283610, pank2 (118285817).
2. D-4'-Phosphopantothenate => (R)-4'-Phosphopantothenoyl-L-cysteine. ATP + D-4'-Phosphopantothenate + L-Cysteine <=> AMP + Diphosphate + (R)-4'-Phosphopantothenoyl-L-cysteine (R04230, EC 6.3.2.51). Catalysed by phosphopantothenate---cysteine ligase (ATP): ppcs (118309012).
3. (R)-4'-Phosphopantothenoyl-L-cysteine => Pantetheine 4'-phosphate. (R)-4'-Phosphopantothenoyl-L-cysteine <=> Pantetheine 4'-phosphate + CO2 (R03269, EC 4.1.1.36). Catalysed by phosphopantothenoylcysteine decarboxylase: ppcdc (118315479).
4. Pantetheine 4'-phosphate => Dephospho-CoA. ATP + Pantetheine 4'-phosphate <=> Diphosphate + Dephospho-CoA (R03035, EC 2.7.7.3). Catalysed by phosphopantetheine adenylyltransferase / dephospho-CoA kinase: coasy (118287688).
5. Dephospho-CoA => CoA. ATP + Dephospho-CoA <=> ADP + CoA (R00130, EC 2.7.1.24). Catalysed by dephospho-CoA kinase: dcakd (118287760); phosphopantetheine adenylyltransferase / dephospho-CoA kinase: coasy.

## Molybdenum cofactor biosynthesis, GTP => molybdenum cofactor (module M00880, complete in this genome)
1. GTP => (8S)-3',8-Cyclo-7,8-dihydroguanosine 5'-triphosphate. GTP + S-Adenosyl-L-methionine + Reduced acceptor <=> (8S)-3',8-Cyclo-7,8-dihydroguanosine 5'-triphosphate + 5'-Deoxyadenosine + L-Methionine + Acceptor (R09394, EC 4.1.99.22). Catalysed by GTP 3',8-cyclase / cyclic pyranopterin monophosphate synthase: mocs1 (118286132).
2. (8S)-3',8-Cyclo-7,8-dihydroguanosine 5'-triphosphate => Precursor Z. (8S)-3',8-Cyclo-7,8-dihydroguanosine 5'-triphosphate + H2O <=> Precursor Z + Diphosphate (R11372, EC 4.6.1.17). Catalysed by GTP 3',8-cyclase / cyclic pyranopterin monophosphate synthase: mocs1.
3. Precursor Z => Molybdopterin. Precursor Z + 2 Thiocarboxy-[sulfur-carrier protein] <=> Molybdopterin + 2 Sulfur-carrier protein (R09395, EC 2.8.1.12). Catalysed by molybdopterin synthase catalytic subunit: 118314530.
4. Molybdopterin => Adenylated molybdopterin. ATP + Molybdopterin <=> Diphosphate + Adenylated molybdopterin (R09726, EC 2.7.7.75). Catalysed by gephyrin: 118285643, gphnb (118289891).
5. Adenylated molybdopterin => Molybdoenzyme molybdenum cofactor. Adenylated molybdopterin + Molybdate <=> Molybdoenzyme molybdenum cofactor + AMP + H2O (R09735, EC 2.10.1.1). Catalysed by gephyrin: 118285643, gphnb.

## Lipoic acid biosynthesis, animals and bacteria, octanoyl-ACP => dihydrolipoyl-H => dihydrolipoyl-E2 (module M00883, complete in this genome)
1. Octanoyl-[acp] => [Glycine cleavage system H]-N6-octanoyl-L-lysine. Octanoyl-[acp] + Glycine cleavage system H <=> [Glycine cleavage system H]-N6-octanoyl-L-lysine + Acyl-carrier protein (R12428, EC 2.3.1.181). Catalysed by lipoyl(octanoyl) transferase 2: lipt2 (118298739).
2. [Glycine cleavage system H]-N6-octanoyl-L-lysine => Dihydrolipoylprotein. [Glycine cleavage system H]-N6-octanoyl-L-lysine + [Fe-S] cluster scaffold protein carrying a [4Fe-4S]2+ cluster + 2 S-Adenosyl-L-methionine + 2 Reduced [2Fe-2S] ferredoxin + 8 H+ <=> Dihydrolipoylprotein + [Fe-S] cluster scaffold protein + 2 Hydrogen sulfide + 4 Fe2+ + 2 L-Methionine + 2 5'-Deoxyadenosine + 2 Oxidized [2Fe-2S] ferredoxin (R12424, EC 2.8.1.8). Catalysed by lipoyl synthase: lias (118311956).
3. Dihydrolipoylprotein => Enzyme N6-(dihydrolipoyl)lysine. Dihydrolipoylprotein + Lipoyl-carrier protein E2 <=> Glycine cleavage system H + Enzyme N6-(dihydrolipoyl)lysine (R12432, EC 2.3.1.204). Catalysed by lipoyltransferase 1: lipt1 (118316789).

## Glutathione biosynthesis, glutamate => glutathione (module M00118, complete in this genome)
1. L-Glutamate => gamma-L-Glutamyl-L-cysteine. ATP + L-Glutamate + L-Cysteine <=> ADP + Orthophosphate + gamma-L-Glutamyl-L-cysteine (R00894, EC 6.3.2.2). Catalysed by glutamate---cysteine ligase catalytic subunit: gclc (118283257); glutamate---cysteine ligase regulatory subunit: gclm (118317706).
2. gamma-L-Glutamyl-L-cysteine => Glutathione. ATP + gamma-L-Glutamyl-L-cysteine + Glycine <=> ADP + Orthophosphate + Glutathione (R00497, EC 6.3.2.3). Catalysed by glutathione synthase: 118316661, 118316850.

## Ascorbate biosynthesis, animals, glucose-1P => ascorbate (module M00129, partly present)
1. D-Glucose 1-phosphate => UDP-glucose. UTP + D-Glucose 1-phosphate <=> Diphosphate + UDP-glucose (R00289, EC 2.7.7.9). Catalysed by UTP--glucose-1-phosphate uridylyltransferase: ugp2b (118283929), 118312095.
2. UDP-glucose => UDP-glucuronate. UDP-glucose + H2O + 2 NAD+ <=> UDP-glucuronate + 2 NADH + 2 H+ (R00286, EC 1.1.1.22). Catalysed by UDPglucose 6-dehydrogenase: ugdh (118311954).
3. UDP-glucuronate => beta-D-Glucuronoside. UDP-glucuronate + ROH <=> UDP + beta-D-Glucuronoside (R01383, EC 2.4.1.17). Catalysed by glucuronosyltransferase: 118287192, ugt5g1 (118300067), ugt5d1 (118301073), 118301854, 118301855, 118301856, 118301857, 118301859, 118302646, 118311775, 118313480, 118315035, 118316306, 118316307, 118320388.
4. beta-D-Glucuronoside => D-Glucuronate. H2O + beta-D-Glucuronoside <=> D-Glucuronate + Alcohol (R01478, EC 3.2.1.31). Catalysed by beta-glucuronidase: gusb (118300399).
5. D-Glucuronate => L-Gulonate. L-Gulonate + NADP+ <=> D-Glucuronate + NADPH + H+ (R01481, EC 1.1.1.2). Catalysed by alcohol dehydrogenase (NADP+): akr1a1a (118313823), akr1a1b (118318866).
6. L-Gulonate => L-Gulono-1,4-lactone. L-Gulono-1,4-lactone + H2O <=> L-Gulonate (R02933, EC 3.1.1.17). Catalysed by gluconolactonase: rgn (118309049).
7. L-Gulono-1,4-lactone => Ascorbate. Reaction R03184 then R00647 or R10053. No gene is listed for this step.

## De novo pyrimidine biosynthesis, glutamine (+ PRPP) => UMP (module M00051, partly present)
1. L-Glutamine => Carbamoyl phosphate. 2 ATP + L-Glutamine + HCO3- + H2O <=> 2 ADP + Orthophosphate + L-Glutamate + Carbamoyl phosphate (R00575, EC 6.3.5.5). Catalysed by carbamoyl-phosphate synthase / aspartate carbamoyltransferase / dihydroorotase: cad (118290347).
2. Carbamoyl phosphate => N-Carbamoyl-L-aspartate. Carbamoyl phosphate + L-Aspartate <=> Orthophosphate + N-Carbamoyl-L-aspartate (R01397, EC 2.1.3.2). Catalysed by carbamoyl-phosphate synthase / aspartate carbamoyltransferase / dihydroorotase: cad.
3. N-Carbamoyl-L-aspartate => (S)-Dihydroorotate. (S)-Dihydroorotate + H2O <=> N-Carbamoyl-L-aspartate (R01993, EC 3.5.2.3). Catalysed by carbamoyl-phosphate synthase / aspartate carbamoyltransferase / dihydroorotase: cad.
4. (S)-Dihydroorotate => Orotate. (S)-Dihydroorotate + Quinone <=> Orotate + Hydroquinone (R01868, EC 1.3.5.2). Catalysed by dihydroorotate dehydrogenase: dhodh (118302707).
5. Orotate + 5-Phospho-alpha-D-ribose 1-diphosphate => Orotidine 5'-phosphate. Orotidine 5'-phosphate + Diphosphate <=> Orotate + 5-Phospho-alpha-D-ribose 1-diphosphate (R01870, EC 2.4.2.10). Catalysed by uridine monophosphate synthetase: umps (118320529).
6. Orotidine 5'-phosphate => UMP. Orotidine 5'-phosphate <=> UMP + CO2 (R00965, EC 4.1.1.23). Catalysed by uridine monophosphate synthetase: umps.

## Heme biosynthesis, bacteria, glutamyl-tRNA => coproporphyrin III => heme (module M00926, partly present)
1. L-Glutamyl-tRNA(Glu) => (S)-4-Amino-5-oxopentanoate. Reaction R04109. No gene is listed for this step.
2. (S)-4-Amino-5-oxopentanoate => 5-Aminolevulinate. Reaction R02272. No gene is listed for this step.
3. 5-Aminolevulinate => Porphobilinogen. Reaction R00036 (alad), as in step 2 of module M00868.
4. Porphobilinogen => Hydroxymethylbilane. Reaction R00084 (118299546), as in step 3 of module M00868.
5. Hydroxymethylbilane => Uroporphyrinogen III. Reaction R03165 (uros), as in step 4 of module M00868.
6. Uroporphyrinogen III => Coproporphyrinogen III. Reaction R03197 (urod), as in step 5 of module M00868.
7. Coproporphyrinogen III => Coproporphyrin III. Coproporphyrinogen III + 3 Oxygen <=> Coproporphyrin III + 3 Hydrogen peroxide (R04178, EC 1.3.3.15). Catalysed by protoporphyrinogen/coproporphyrinogen III oxidase: ppox.
8. Coproporphyrin III => Fe-coproporphyrin III. Fe-coproporphyrin III + 2 H+ <=> Coproporphyrin III + Fe2+ (R11329, EC 4.99.1.9). Catalysed by protoporphyrin/coproporphyrin ferrochelatase: fech.
9. Fe-coproporphyrin III => Heme. Reaction R11522. No gene is listed for this step.

## NAD biosynthesis, aspartate => quinolinate => NAD (module M00115, partly present)
1. L-Aspartate => Iminoaspartate. L-Aspartate + NAD+ <=> Iminoaspartate + NADH + H+ (R07410, EC 1.4.1.21). Catalysed by aspartate dehydrogenase: aspdh (118288714). Alternatively: L-Aspartate + NADP+ <=> Iminoaspartate + NADPH + H+ (R07407, EC 1.4.1.21). Catalysed by aspartate dehydrogenase: aspdh.
2. Iminoaspartate => Quinolinate. Reaction R04292. No gene is listed for this step.
3. Quinolinate => Nicotinate D-ribonucleotide. Reaction R03348 (118313268), as in step 7 of module M00912.
4. Nicotinate D-ribonucleotide => Deamino-NAD+. Reaction R03005 (nmnat2, 118310439, nmnat1), as in step 8 of module M00912.
5. Deamino-NAD+ => NAD+. Reaction R00257 (nadsyn1), as in step 9 of module M00912.

## Lipoic acid biosynthesis, plants and bacteria, octanoyl-ACP => dihydrolipoyl-E2/H (module M00881, partly present)
1. Octanoyl-[acp] => [Lipoyl-carrier protein E2]-N6-octanoyl-L-lysine. Octanoyl-[acp] + Lipoyl-carrier protein E2 <=> [Lipoyl-carrier protein E2]-N6-octanoyl-L-lysine + Acyl-carrier protein (R12427, EC 2.3.1.181). Catalysed by lipoyltransferase 1: lipt1.
2. [Lipoyl-carrier protein E2]-N6-octanoyl-L-lysine => Enzyme N6-(dihydrolipoyl)lysine. [Lipoyl-carrier protein E2]-N6-octanoyl-L-lysine + [Fe-S] cluster scaffold protein carrying a [4Fe-4S]2+ cluster + 2 S-Adenosyl-L-methionine + 2 Reduced [2Fe-2S] ferredoxin + 8 H+ <=> Enzyme N6-(dihydrolipoyl)lysine + [Fe-S] cluster scaffold protein + 2 Hydrogen sulfide + 4 Fe2+ + 2 L-Methionine + 2 5'-Deoxyadenosine + 2 Oxidized [2Fe-2S] ferredoxin (R12423, EC 2.8.1.8). Catalysed by lipoyl synthase: lias.
3. From the substrate of step 1: Octanoyl-[acp] => [Glycine cleavage system H]-N6-octanoyl-L-lysine. Reaction R12428 (lipt2), as in step 1 of module M00883.
4. [Glycine cleavage system H]-N6-octanoyl-L-lysine => Dihydrolipoylprotein. Reaction R12424 (lias), as in step 2 of module M00883.

## Further reactions
  L-Glutamate => L-Glutamyl-tRNA(Glu). tRNA(Glu) + L-Glutamate + ATP <=> L-Glutamyl-tRNA(Glu) + Diphosphate + AMP (R05578, EC 6.1.1.17). Catalysed by glutamyl-tRNA synthetase: ears2 (118312514); bifunctional glutamyl/prolyl-tRNA synthetase: eprs1 (118302252).
  Malonyl-[acp] methyl ester => 3-Ketoglutaryl-[acp] methyl ester. Malonyl-[acp] methyl ester + Malonyl-[acyl-carrier protein] <=> 3-Ketoglutaryl-[acp] methyl ester + CO2 + Acyl-carrier protein (R10115, EC 2.3.1.179). Catalysed by 3-oxoacyl-[acyl-carrier-protein] synthase II: oxsm (118292101).
  Glutaryl-[acp] methyl ester => 3-Ketopimeloyl-[acp] methyl ester. Glutaryl-[acp] methyl ester + Malonyl-[acyl-carrier protein] <=> 3-Ketopimeloyl-[acp] methyl ester + CO2 + Acyl-carrier protein (R10119, EC 2.3.1.179). Catalysed by 3-oxoacyl-[acyl-carrier-protein] synthase II: oxsm.
  Riboflavin => FMN. ATP + Riboflavin <=> ADP + FMN (R00549, EC 2.7.1.26). Catalysed by riboflavin kinase: rfk (118314025).
  FMN => FAD. ATP + FMN <=> Diphosphate + FAD (R00161, EC 2.7.7.2). Catalysed by FAD synthetase: flad1 (118312845).
  5-Methoxy-2-methyl-3-(all-trans-polyprenyl)benzene-1,4-diol => 3-Demethylubiquinol. 5-Methoxy-2-methyl-3-(all-trans-polyprenyl)benzene-1,4-diol + Reduced acceptor + Oxygen <=> 3-Demethylubiquinol + Acceptor + H2O (R12067, EC 1.14.99.60). Catalysed by 3-demethoxyubiquinol 3-hydroxylase: coq7.
  Cob(II)yrinate a,c diamide => Adenosyl cobyrinate a,c diamide. 2 ATP + 2 Cob(II)yrinate a,c diamide + [Reduced NADPH---hemoprotein reductase] <=> 2 Triphosphate + 2 Adenosyl cobyrinate a,c diamide + [Oxidized NADPH---hemoprotein reductase] (R12184, EC 2.5.1.17). Catalysed by cob(I)alamin adenosyltransferase: mmab (118313604).
  D-Fructose 6-phosphate => D-Mannose 6-phosphate. D-Mannose 6-phosphate <=> D-Fructose 6-phosphate (R00772, EC 5.3.1.8). Catalysed by mannose-6-phosphate isomerase: mpi (118314680).
  D-Mannose 6-phosphate <=> D-Mannose 1-phosphate (R01818, EC 5.4.2.8). Catalysed by phosphomannomutase: pmm1 (118288643), pmm2 (118311940).
  D-Mannose 1-phosphate => GDP-mannose. GTP + D-Mannose 1-phosphate <=> Diphosphate + GDP-mannose (R00885, EC 2.7.7.13). Catalysed by mannose-1-phosphate guanylyltransferase: gmppaa (118282881), gmppb (118308814).
  Dihydropteroate => Dihydrofolate. ATP + Dihydropteroate + L-Glutamate <=> ADP + Orthophosphate + Dihydrofolate (R02237, EC 6.3.2.17). Catalysed by folylpolyglutamate synthase: fpgs (118300673).
  Dihydrofolate <=> Tetrahydrofolate. Tetrahydrofolate + NAD+ <=> Dihydrofolate + NADH + H+ (R00936, EC 1.5.1.3). Catalysed by dihydrofolate reductase: dhfr (118313881), zgc:153031 (118315814).
  Dihydrofolate <=> Tetrahydrofolate. Tetrahydrofolate + NADP+ <=> Dihydrofolate + NADPH + H+ (R00939, EC 1.5.1.3). Catalysed by dihydrofolate reductase: dhfr, zgc:153031.
  2-Oxo-3-hydroxy-4-phosphobutanoate <=> O-Phospho-4-hydroxy-L-threonine. O-Phospho-4-hydroxy-L-threonine + 2-Oxoglutarate <=> 2-Oxo-3-hydroxy-4-phosphobutanoate + L-Glutamate (R05085, EC 2.6.1.52). Catalysed by phosphoserine aminotransferase: psat1 (118314171).
  Pyridoxine phosphate => Pyridoxal phosphate. Pyridoxine phosphate + Oxygen <=> Hydrogen peroxide + Pyridoxal phosphate (R00278, EC 1.4.3.5). Catalysed by pyridoxamine 5'-phosphate oxidase: pnpo (118287322).
  Thiamin monophosphate => Thiamine. Thiamin monophosphate + H2O <=> Thiamine + Orthophosphate (R02135, EC 3.1.3.1). Catalysed by alkaline phosphatase: alp3 (118294828), alpl (118309654), alpi.2 (118318468), alpi.1 (118318830).
  Thiamine => Thiamin diphosphate. ATP + Thiamine <=> AMP + Thiamin diphosphate (R00619, EC 2.7.6.2). Catalysed by thiamine pyrophosphokinase: tpk1 (118291040).
  L-Valine <=> 3-Methyl-2-oxobutanoic acid. L-Valine + 2-Oxoglutarate <=> 3-Methyl-2-oxobutanoic acid + L-Glutamate (R01214, EC 2.6.1.42). Catalysed by branched-chain amino acid aminotransferase: bcat2 (118288632), bcat1 (118319256).
  3-Aminopropanal => beta-Alanine. 3-Aminopropanal + NAD+ + H2O <=> beta-Alanine + NADH + H+ (R00904, EC 1.2.1.3). Catalysed by aldehyde dehydrogenase (NAD+): aldh16a1 (118288181), 118299592, aldh3a2b (118300492), 118302465.
  7,8-Dihydroneopterin 3'-triphosphate => 7,8-Dihydroneopterin. 7,8-Dihydroneopterin 3'-triphosphate + 3 H2O <=> 7,8-Dihydroneopterin + 3 Orthophosphate (R04620, EC 3.1.3.1). Catalysed by alkaline phosphatase: alp3, alpl, alpi.2, alpi.1.
  Phylloquinol => Vitamin K1 epoxide. Gla protein + Vitamin K1 epoxide + H2O <=> Gla protein precursor + Phylloquinol + CO2 + Oxygen (R05144, EC 4.1.1.90). Catalysed by vitamin K-dependent gamma-carboxylase: ggcx (118284516).
  Vitamin K1 epoxide => Phylloquinone. Phylloquinone + Oxidized dithiothreitol + H2O <=> Vitamin K1 epoxide + Dithiothreitol (R03511, EC 1.17.4.4). Catalysed by vitamin-K-epoxide reductase (warfarin-sensitive): vkorc1 (118287274), vkorc1l1 (118300400).
  Phylloquinone => Phylloquinol. Phylloquinone + NADH + H+ <=> Phylloquinol + NAD+ (R03816, EC 1.6.5.2). Catalysed by NAD(P)H dehydrogenase (quinone): nqo1 (118282925).
  Heme => Heme O. Heme + H2O + trans,trans-Farnesyl diphosphate <=> Heme O + Diphosphate (R07411, EC 2.5.1.141). Catalysed by heme o synthase: cox10 (118287362).
  Heme O => Heme A. Heme O + H2O + 2 Acceptor <=> Heme A + 2 Reduced acceptor (R07412, EC 1.17.99.9). Catalysed by heme a synthase: cox15 (118284240).
  GTP => 7,8-Dihydroneopterin 3'-triphosphate. GTP + H2O <=> 7,8-Dihydroneopterin 3'-triphosphate + Formate (R00424, EC 3.5.4.16). Catalysed by GTP cyclohydrolase IA: gch2 (118287750), gch1 (118302852), 118318230, 118318231.
  7,8-Dihydroneopterin 3'-triphosphate => 6-Pyruvoyltetrahydropterin. 7,8-Dihydroneopterin 3'-triphosphate <=> 6-Pyruvoyltetrahydropterin + Triphosphate (R04286, EC 4.2.3.12). Catalysed by 6-pyruvoyltetrahydropterin/6-carboxytetrahydropterin synthase: pts (118287839).
  6-Pyruvoyltetrahydropterin => Tetrahydrobiopterin. Tetrahydrobiopterin + 2 NADP+ <=> 6-Pyruvoyltetrahydropterin + 2 NADPH + 2 H+ (R08208, EC 1.1.1.153). Catalysed by sepiapterin reductase: spra (118284507), sprb (118314361).
  Menaquinol => 2,3-Epoxymenaquinone. 2,3-Epoxymenaquinone + Gla protein + H2O <=> Menaquinol + Gla protein precursor + CO2 + Oxygen (R09991, EC 4.1.1.90). Catalysed by vitamin K-dependent gamma-carboxylase: ggcx.
  2,3-Epoxymenaquinone => Menaquinone. 2,3-Epoxymenaquinone + Dithiothreitol <=> Menaquinone + Oxidized dithiothreitol + H2O (R09992, EC 1.17.4.4). Catalysed by vitamin-K-epoxide reductase (warfarin-sensitive): vkorc1, vkorc1l1.
  Menaquinone => Menaquinol. Menaquinone + H+ + NADH <=> Menaquinol + NAD+ (R02964, EC 1.6.5.2). Catalysed by NAD(P)H dehydrogenase (quinone): nqo1.
  NAD+ => NADP+. ATP + NAD+ <=> ADP + NADP+ (R00104, EC 2.7.1.23). Catalysed by NAD+ kinase: nadk2 (118284505), nadkb (118310535), nadka (118316563).
  Dihydrofolate <=> Folate. Dihydrofolate + NAD+ <=> Folate + NADH + H+ (R02235, EC 1.5.1.3). Catalysed by dihydrofolate reductase: dhfr, zgc:153031.
  Folate => Tetrahydrofolate. Tetrahydrofolate + 2 NAD+ <=> Folate + 2 NADH + 2 H+ (R00937, EC 1.5.1.3). Catalysed by dihydrofolate reductase: dhfr, zgc:153031.
  Tetrahydrofolate <=> THF-L-glutamate. ATP + Tetrahydrofolate + L-Glutamate <=> ADP + Orthophosphate + THF-L-glutamate (R00942, EC 6.3.2.17). Catalysed by folylpolyglutamate synthase: fpgs.
  Folate => Tetrahydrofolate. Tetrahydrofolate + 2 NADP+ <=> Folate + 2 NADPH + 2 H+ (R00940, EC 1.5.1.3). Catalysed by dihydrofolate reductase: dhfr, zgc:153031.
  Dihydrofolate <=> Folate. Dihydrofolate + NADP+ <=> Folate + NADPH + H+ (R02236, EC 1.5.1.3). Catalysed by dihydrofolate reductase: dhfr, zgc:153031.
  Enzyme N6-(dihydrolipoyl)lysine <=> Enzyme N6-(lipoyl)lysine. Enzyme N6-(dihydrolipoyl)lysine + NAD+ <=> Enzyme N6-(lipoyl)lysine + NADH + H+ (R07618, EC 1.8.1.4). Catalysed by dihydrolipoyl dehydrogenase: dldh (118315460).
  beta-Carotene => Retinal. beta-Carotene + Oxygen <=> 2 Retinal (R00032, EC 1.13.11.63). Catalysed by beta-carotene 15,15'-dioxygenase: bco1 (118291059), bco1l (118309464).
  Pyridoxal <=> Pyridoxal phosphate. Pyridoxal phosphate + H2O <=> Pyridoxal + Orthophosphate (R00173, EC 3.1.3.74). Catalysed by pyridoxal phosphatase: 118314209; pyridoxal phosphate phosphatase PHOSPHO2: phospho2 (118302245).
  Pyridoxal <=> Pyridoxal phosphate. ATP + Pyridoxal <=> ADP + Pyridoxal phosphate (R00174, EC 2.7.1.35). Catalysed by pyridoxine kinase: 118283219, 118284006.
  L-Methionine => S-Adenosyl-L-methionine. Orthophosphate + Diphosphate + S-Adenosyl-L-methionine <=> ATP + L-Methionine + H2O (R00177, EC 2.5.1.6). Catalysed by S-adenosylmethionine synthetase: mat1a (118283337), mat2aa (118285212), 118287806, mat2b (118300842), mat2ab (118314096).
  Nicotinate => Nicotinate D-ribonucleotide. Nicotinate D-ribonucleotide + Diphosphate + ADP + Orthophosphate <=> Nicotinate + 5-Phospho-alpha-D-ribose 1-diphosphate + ATP + H2O + H+ (R01724, EC 6.3.4.21). Catalysed by nicotinate phosphoribosyltransferase: naprt (118317719).
  Cob(I)alamin => Cobamide coenzyme. ATP + Cob(I)alamin <=> Triphosphate + Cobamide coenzyme (R01492, EC 2.5.1.17). Catalysed by cob(I)alamin adenosyltransferase: mmab.
  Pyridoxine <=> Pyridoxine phosphate. ATP + Pyridoxine <=> ADP + Pyridoxine phosphate (R01909, EC 2.7.1.35). Catalysed by pyridoxine kinase: 118283219, 118284006.
  Pyridoxine <=> Pyridoxine phosphate. Pyridoxine + Orthophosphate <=> Pyridoxine phosphate + H2O (R01911, EC 3.1.3.74). Catalysed by pyridoxal phosphatase: 118314209; pyridoxal phosphate phosphatase PHOSPHO2: phospho2.
  Retinol <=> Retinal. Retinol + NAD+ <=> Retinal + NADH + H+ (R02124, EC 1.1.1.105). Catalysed by all-trans-retinol dehydrogenase (NAD+): sdr16c5a (118310919).
  3-(4-Hydroxyphenyl)pyruvate => Homogentisate. 3-(4-Hydroxyphenyl)pyruvate + Oxygen <=> Homogentisate + CO2 (R02521, EC 1.13.11.27). Catalysed by 4-hydroxyphenylpyruvate dioxygenase: hpda (118300541), hpdb (118314511).
  L-Cysteine => [Enzyme]-S-sulfanylcysteine. [Enzyme]-cysteine + L-Cysteine <=> [Enzyme]-S-sulfanylcysteine + L-Alanine (R07460, EC 2.8.1.7). Catalysed by cysteine desulfurase: nfs1 (118308729).
  Retinol <=> Retinal. Retinol + NADP+ <=> Retinal + NADPH + H+ (R08379, EC 1.1.1.300). Catalysed by short-chain dehydrogenase/reductase 3: dhrs3b (118309907); retinol dehydrogenase 12: crdhl (118284814), rdh12 (118286309), rdh12l (118290914), si:dkey-73n8.3 (118291038), zgc:112332 (118291039), si:ch211-107o10.3 (118301891); retinol dehydrogenase 13: 118287044.
  7,8-Dihydrobiopterin => Tetrahydrobiopterin. Tetrahydrobiopterin + NADP+ <=> 7,8-Dihydrobiopterin + NADPH + H+ (R11765, EC 1.5.1.3). Catalysed by dihydrofolate reductase: dhfr, zgc:153031.
  THF-polyglutamate <=> THF-polyglutamate. ATP + THF-polyglutamate(n) + L-Glutamate <=> ADP + Orthophosphate + THF-polyglutamate(n+1) (R04241, EC 6.3.2.17). Catalysed by folylpolyglutamate synthase: fpgs.
  THF-polyglutamate => Tetrahydrofolate. THF-polyglutamate + (n-1) H2O <=> Tetrahydrofolate + (n-1) L-Glutamate (R04242, EC 3.4.19.9). Catalysed by gamma-glutamyl hydrolase: ggh (118291009), zgc:171566 (118309828), gghl (118313794).

## Modules complete in this genome
  Ubiquinone biosynthesis, eukaryotes, 4-hydroxybenzoate + polyprenyl-PP => ubiquinone (M00128)
  Adenine ribonucleotide biosynthesis, IMP => ADP,ATP (M00049)
  Pyrimidine ribonucleotide biosynthesis, UMP => UDP/UTP,CDP/CTP (M00052)
  C1-unit interconversion, eukaryotes (M00141)
  Glutathione biosynthesis, glutamate => glutathione (M00118)
  Coenzyme A biosynthesis, pantothenate => CoA (M00120)
  Heme biosynthesis, animals and fungi, glycine => heme (M00868)
  Tetrahydrobiopterin biosynthesis, GTP => BH4 (M00842)
  Lipoic acid biosynthesis, eukaryotes, octanoyl-ACP => dihydrolipoyl-H (M00882)
  Lipoic acid biosynthesis, animals and bacteria, octanoyl-ACP => dihydrolipoyl-H => dihydrolipoyl-E2 (M00883)
  Molybdenum cofactor biosynthesis, GTP => molybdenum cofactor (M00880)
  NAD biosynthesis, tryptophan => quinolinate => NAD (M00912)
